One carbon pool by folate - Streptomyces sp. CMC78
KEGG pathway stcm00670
Organism: Streptomyces sp. CMC78 (Prokaryotes > Bacteria > Actinomycetota > Streptomyces)
Genes are placed on KEGG's reference pathway by orthology. The organism may not use every step.
Only part of this genome's gene assignments is listed here.
Class: Metabolism > Metabolism of cofactors and vitamins

Methionine degradation (module M00035, partly present)
1) L-Methionine => S-Adenosyl-L-methionine. Orthophosphate + Diphosphate + S-Adenosyl-L-methionine <=> ATP + L-Methionine + H2O (R00177, EC 2.5.1.6). Catalysed by S-adenosylmethionine synthetase: metK_1 (SCMC78_30170), metK_2 (SCMC78_64350).
2) S-Adenosyl-L-methionine => S-Adenosyl-L-homocysteine. Reaction R04858.
3) S-Adenosyl-L-homocysteine => L-Homocysteine. S-Adenosyl-L-homocysteine + H2O <=> Adenosine + L-Homocysteine (R00192, EC 3.13.2.1). Catalysed by adenosylhomocysteinase: ahcY_1 (SCMC78_30150), ahcY_2 (SCMC78_46720).
4) L-Serine + L-Homocysteine => L-Cystathionine. Reaction R01290.

Further reactions
* Tetrahydrofolate <=> 5,10-Methylenetetrahydrofolate. 5,10-Methylenetetrahydrofolate + Glycine + H2O <=> Tetrahydrofolate + L-Serine (R00945, EC 2.1.2.1). Catalysed by glycine hydroxymethyltransferase: SCMC78_19810.
* 5-Methyltetrahydrofolate <=> Tetrahydrofolate. 5-Methyltetrahydrofolate + L-Homocysteine <=> Tetrahydrofolate + L-Methionine (R00946, EC 2.1.1.13). Catalysed by 5-methyltetrahydrofolate--homocysteine methyltransferase: metH_1 (SCMC78_30160), metH_2 (SCMC78_61460).
* Tetrahydrofolate <=> 5,10-Methylenetetrahydrofolate. [Protein]-S8-aminomethyldihydrolipoyllysine + Tetrahydrofolate <=> Dihydrolipoylprotein + 5,10-Methylenetetrahydrofolate + Ammonia (R04125, EC 2.1.2.10). Catalysed by glycine cleavage system T protein (aminomethyltransferase): gcvT (SCMC78_18400).
* 5,10-Methylenetetrahydrofolate <=> Tetrahydrofolate. 5,10-Methylenetetrahydrofolate + dUMP + NADPH + H+ <=> Tetrahydrofolate + dTMP + NADP+ (R06613, EC 2.1.1.148). Catalysed by thymidylate synthase (FAD): thyX (SCMC78_15660).
* 5,10-Methylenetetrahydrofolate => 5-Methyltetrahydrofolate. 5-Methyltetrahydrofolate + NAD+ <=> 5,10-Methylenetetrahydrofolate + NADH + H+ (R07168, EC 1.5.1.54). Catalysed by methylenetetrahydrofolate reductase (NADH): metF (SCMC78_56560).
* 5,10-Methenyltetrahydrofolate => Folinic acid. Folinic acid <=> 5,10-Methenyltetrahydrofolate + H2O (R02300, EC 2.1.2.10). Catalysed by glycine cleavage system T protein (aminomethyltransferase): gcvT.
* 5,10-Methenyltetrahydrofolate => Tetrahydrofolate. 5'-Phosphoribosylglycinamide + 5,10-Methenyltetrahydrofolate + H2O <=> 5'-Phosphoribosyl-N-formylglycinamide + Tetrahydrofolate (R04326, EC 2.1.2.2). Catalysed by phosphoribosylglycinamide formyltransferase 1: purN (SCMC78_25450).
* 10-Formyltetrahydrofolate => Tetrahydrofolate. 10-Formyltetrahydrofolate + H2O <=> Formate + Tetrahydrofolate (R00944, EC 3.5.1.10). Catalysed by formyltetrahydrofolate deformylase: purU (SCMC78_28610).
* 10-Formyltetrahydrofolate <=> Tetrahydrofolate. 10-Formyltetrahydrofolate + 5'-Phosphoribosylglycinamide <=> Tetrahydrofolate + 5'-Phosphoribosyl-N-formylglycinamide (R04325, EC 2.1.2.2). Catalysed by phosphoribosylglycinamide formyltransferase 1: purN.
* 10-Formyltetrahydrofolate <=> Tetrahydrofolate. 10-Formyltetrahydrofolate + 1-(5'-Phosphoribosyl)-5-amino-4-imidazolecarboxamide <=> Tetrahydrofolate + 1-(5'-Phosphoribosyl)-5-formamido-4-imidazolecarboxamide (R04560, EC 2.1.2.3). Catalysed by phosphoribosylaminoimidazolecarboxamide formyltransferase / IMP cyclohydrolase: purH (SCMC78_25440).
* L-Homocysteine => L-Methionine. S-Methyl-L-methionine + L-Homocysteine <=> 2 L-Methionine (R11063, EC 2.1.1.10). Catalysed by homocysteine S-methyltransferase: mmuM (SCMC78_13740).

Other genes on the map
* gcvP (SCMC78_65270): glycine cleavage system P protein (glycine dehydrogenase) [K00281; EC 1.4.4.2]
* lpdA_1 (SCMC78_11960): dihydrolipoyl dehydrogenase [K00382; EC 1.8.1.4]
* lpdA_2 (SCMC78_55690): dihydrolipoyl dehydrogenase [K00382; EC 1.8.1.4]
* gcvH (SCMC78_18410): glycine cleavage system H protein [K02437]

Modules complete in this genome
* Glycine cleavage system (M00621)
